ecHuman-GEM-isozyme (HanhanXioyoge/ECOMAP): Reactions with no subsystem (part 75 of 94)
Organism: Homo sapiens
22044 reactions and 1890 genes.

17403. MAR07275_EXP_2, EC 2.4.1.259
   dolichyl-phosphate-D-mannose + G10595 -> dolichyl-phosphate + G10596 + H+  (endoplasmic reticulum)
   Genes: ALG9

17404. MAR07301
   (alpha-D-Glucosyl)3-(alpha-D-mannosyl)8-beta-D-mannosyl-diacetylchitobiosyl-L-asparagine (protein) + 4 H2O -> (alpha-D-mannosyl)7-beta-D-mannosyl-diacetylchitobiosyl-L-asparagine, isoform A (protein) + 3 glucose + mannose  (Golgi apparatus)

17405. MAR07310_EXP_1, EC 3.2.1.113
   (alpha-D-mannosyl)7-beta-D-mannosyl-diacetylchitobiosyl-L-asparagine, isoform A (protein) + H2O -> (alpha-D-mannosyl)6-beta-D-mannosyl-diacetylchitobiosyl-L-asparagine (protein) (A) + mannose  (Golgi apparatus)
   Genes: MAN1A1

17406. MAR07315_EXP_1, EC 3.2.1.113
   (alpha-D-mannosyl)6-beta-D-mannosyl-diacetylchitobiosyl-L-asparagine (protein) (A) + H2O -> (alpha-D-mannosyl)5-beta-D-mannosyl-diacetylchitobiosyl-L-asparagine (protein) (C) + mannose  (Golgi apparatus)
   Genes: MAN1A1

17407. MAR07320_EXP_1, EC 3.2.1.113
   (alpha-D-mannosyl)5-beta-D-mannosyl-diacetylchitobiosyl-L-asparagine (protein) (C) + H2O -> (alpha-D-mannosyl)4-beta-D-mannosyl-diacetylchitobiosyl-L-asparagine (protein) + mannose  (Golgi apparatus)
   Genes: MAN1A1

17408. MAR07323, EC 2.4.1.101
   (alpha-D-mannosyl)4-beta-D-mannosyl-diacetylchitobiosyl-L-asparagine (protein) + UDP-N-acetylglucosamine -> H+ + nm4masn + UDP  (Golgi apparatus)
   Genes: MGAT1

17409. MAR07324_EXP_1, EC 3.2.1.114
   2 H2O + nm4masn -> 2 mannose + nm2masn  (Golgi apparatus)
   Genes: MAN2A1

17410. MAR07325, EC 2.4.1.143
   nm2masn + UDP-N-acetylglucosamine -> H+ + n2m2masn + UDP  (Golgi apparatus)
   Genes: MGAT2

17411. MAR07326, EC 2.4.1.144
   n2m2masn + UDP-N-acetylglucosamine -> H+ + n2m2nmasn + UDP  (Golgi apparatus)
   Genes: MGAT3

17412. MAR07327_EXP_1, EC 2.4.1.145
   n2m2masn + UDP-N-acetylglucosamine -> G00020 + H+ + UDP  (Golgi apparatus)
   Genes: MGAT4A

17413. MAR07328, EC 2.4.1.155
   G00020 + UDP-N-acetylglucosamine -> G00021 + H+ + UDP  (Golgi apparatus)
   Genes: MGAT5

17414. MAR07329, EC 2.4.1.201
   G00021 + UDP-N-acetylglucosamine -> G00022 + H+ + UDP  (Golgi apparatus)
   Genes: MGAT4C

17415. MAR07327_EXP_2, EC 2.4.1.145
   n2m2masn + UDP-N-acetylglucosamine -> G00020 + H+ + UDP  (Golgi apparatus)
   Genes: MGAT4B

17416. MAR07327_EXP_3, EC 2.4.1.145
   n2m2masn + UDP-N-acetylglucosamine -> G00020 + H+ + UDP  (Golgi apparatus)
   Genes: MGAT4C

17417. MAR07332, EC 2.4.1.68
   GDP-L-fucose + n2m2masn -> fn2m2masn + GDP + H+  (Golgi apparatus)
   Genes: FUT8

17418. MAR07333_EXP_1, EC 2.4.1.38
   fn2m2masn + 2 UDP-galactose -> 2 H+ + l2fn2m2masn + 2 UDP  (Golgi apparatus)
   Genes: B4GALT1

17419. MAR07334_EXP_1, EC 2.4.99.1
   2 CMP-N-acetylneuraminate + l2fn2m2masn -> 2 CMP + 2 H+ + PA6  (Golgi apparatus)
   Genes: ST6GAL1

17420. MAR07334_EXP_2, EC 2.4.99.1
   2 CMP-N-acetylneuraminate + l2fn2m2masn -> 2 CMP + 2 H+ + PA6  (Golgi apparatus)
   Genes: ST6GAL2

17421. MAR07335_EXP_1, EC 2.4.99.6
   CMP-N-acetylneuraminate + l2fn2m2masn -> CMP + H+ + keratan sulfate I biosynthesis, precursor 1  (Golgi apparatus)
   Genes: ST3GAL4

17422. MAR07336_EXP_1
   keratan sulfate I biosynthesis, precursor 1 + UDP-N-acetylglucosamine -> H+ + keratan sulfate I biosynthesis, precursor 2 + UDP  (Golgi apparatus)
   Genes: B3GNT7

17423. MAR07337_EXP_1
   keratan sulfate I biosynthesis, precursor 2 + UDP-galactose -> H+ + keratan sulfate I biosynthesis, precursor 3 + UDP  (Golgi apparatus)
   Genes: B4GALT1

17424. MAR07338_EXP_1
   keratan sulfate I biosynthesis, precursor 3 + UDP-N-acetylglucosamine -> H+ + keratan sulfate I biosynthesis, precursor 4 + UDP  (Golgi apparatus)
   Genes: B3GNT7

17425. MAR07339_EXP_1, EC 2.8.2.-
   keratan sulfate I biosynthesis, precursor 4 + PAPS -> H+ + keratan sulfate I biosynthesis, precursor 5 + PAP  (Golgi apparatus)
   Genes: CHST5

17426. MAR07340_EXP_1
   keratan sulfate I biosynthesis, precursor 5 + UDP-galactose -> H+ + keratan sulfate I biosynthesis, precursor 6 + UDP  (Golgi apparatus)
   Genes: B4GALT1

17427. MAR07341_EXP_1
   keratan sulfate I biosynthesis, precursor 6 + UDP-N-acetylglucosamine -> H+ + keratan sulfate I biosynthesis, precursor 7 + UDP  (Golgi apparatus)
   Genes: B3GNT7

17428. MAR07342_EXP_1, EC 2.8.2.-
   keratan sulfate I biosynthesis, precursor 7 + PAPS -> H+ + keratan sulfate I biosynthesis, precursor 8 + PAP  (Golgi apparatus)
   Genes: CHST5

17429. MAR07343_EXP_1
   keratan sulfate I biosynthesis, precursor 8 + UDP-galactose -> H+ + keratan sulfate I biosynthesis, precursor 9 + UDP  (Golgi apparatus)
   Genes: B4GALT1

17430. MAR07344_EXP_1
   keratan sulfate I biosynthesis, precursor 9 + UDP-N-acetylglucosamine -> H+ + keratan sulfate I biosynthesis, precursor 10 + UDP  (Golgi apparatus)
   Genes: B3GNT7

17431. MAR07345_EXP_1, EC 2.8.2.-
   keratan sulfate I biosynthesis, precursor 10 + PAPS -> H+ + keratan sulfate I biosynthesis, precursor 11 + PAP  (Golgi apparatus)
   Genes: CHST5

17432. MAR07346_EXP_1
   keratan sulfate I biosynthesis, precursor 11 + UDP-galactose -> H+ + keratan sulfate I biosynthesis, precursor 12 + UDP  (Golgi apparatus)
   Genes: B4GALT1

17433. MAR07347_EXP_1
   keratan sulfate I biosynthesis, precursor 12 + UDP-N-acetylglucosamine -> H+ + keratan sulfate I biosynthesis, precursor 13 + UDP  (Golgi apparatus)
   Genes: B3GNT7

17434. MAR07348_EXP_1, EC 2.8.2.-
   keratan sulfate I biosynthesis, precursor 13 + PAPS -> H+ + keratan sulfate I biosynthesis, precursor 14 + PAP  (Golgi apparatus)
   Genes: CHST5

17435. MAR07349_EXP_1
   keratan sulfate I biosynthesis, precursor 14 + UDP-galactose -> H+ + keratan sulfate I biosynthesis, precursor 15 + UDP  (Golgi apparatus)
   Genes: B4GALT1

17436. MAR07350_EXP_1
   keratan sulfate I biosynthesis, precursor 15 + UDP-N-acetylglucosamine -> H+ + keratan sulfate I biosynthesis, precursor 16 + UDP  (Golgi apparatus)
   Genes: B3GNT7

17437. MAR07351_EXP_1, EC 2.8.2.-
   keratan sulfate I biosynthesis, precursor 16 + PAPS -> H+ + keratan sulfate I biosynthesis, precursor 17 + PAP  (Golgi apparatus)
   Genes: CHST5

17438. MAR07352_EXP_1
   keratan sulfate I biosynthesis, precursor 17 + UDP-galactose -> H+ + keratan sulfate I biosynthesis, precursor 18 + UDP  (Golgi apparatus)
   Genes: B4GALT1

17439. MAR07353_EXP_1
   keratan sulfate I biosynthesis, precursor 18 + UDP-N-acetylglucosamine -> H+ + keratan sulfate I biosynthesis, precursor 19 + UDP  (Golgi apparatus)
   Genes: B3GNT7

17440. MAR07354_EXP_1, EC 2.8.2.-
   keratan sulfate I biosynthesis, precursor 19 + PAPS -> H+ + keratan sulfate I biosynthesis, precursor 20 + PAP  (Golgi apparatus)
   Genes: CHST5

17441. MAR07355_EXP_1
   keratan sulfate I biosynthesis, precursor 20 + UDP-galactose -> H+ + keratan sulfate I biosynthesis, precursor 21 + UDP  (Golgi apparatus)
   Genes: B4GALT1

17442. MAR07356_EXP_1
   keratan sulfate I biosynthesis, precursor 21 + UDP-N-acetylglucosamine -> H+ + keratan sulfate I biosynthesis, precursor 22 + UDP  (Golgi apparatus)
   Genes: B3GNT7

17443. MAR07357_EXP_1, EC 2.8.2.-
   keratan sulfate I biosynthesis, precursor 22 + PAPS -> H+ + keratan sulfate I biosynthesis, precursor 23 + PAP  (Golgi apparatus)
   Genes: CHST5

17444. MAR07358_EXP_1
   keratan sulfate I biosynthesis, precursor 23 + UDP-galactose -> H+ + keratan sulfate I biosynthesis, precursor 24 + UDP  (Golgi apparatus)
   Genes: B4GALT1

17445. MAR07359_EXP_1
   keratan sulfate I biosynthesis, precursor 24 + UDP-N-acetylglucosamine -> H+ + keratan sulfate I biosynthesis, precursor 25 + UDP  (Golgi apparatus)
   Genes: B3GNT7

17446. MAR07360_EXP_1, EC 2.8.2.-
   keratan sulfate I biosynthesis, precursor 25 + PAPS -> H+ + keratan sulfate I biosynthesis, precursor 26 + PAP  (Golgi apparatus)
   Genes: CHST5

17447. MAR07361_EXP_1
   keratan sulfate I biosynthesis, precursor 26 + UDP-galactose -> H+ + keratan sulfate I biosynthesis, precursor 27 + UDP  (Golgi apparatus)
   Genes: B4GALT1

17448. MAR07362_EXP_1
   keratan sulfate I biosynthesis, precursor 27 + UDP-N-acetylglucosamine -> H+ + keratan sulfate I biosynthesis, precursor 28 + UDP  (Golgi apparatus)
   Genes: B3GNT7

17449. MAR07363_EXP_1, EC 2.8.2.-
   keratan sulfate I biosynthesis, precursor 28 + PAPS -> H+ + keratan sulfate I biosynthesis, precursor 29 + PAP  (Golgi apparatus)
   Genes: CHST5

17450. MAR07364_EXP_1
   keratan sulfate I biosynthesis, precursor 29 + UDP-galactose -> H+ + keratan sulfate I biosynthesis, precursor 30 + UDP  (Golgi apparatus)
   Genes: B4GALT1

17451. MAR07365_EXP_1
   keratan sulfate I biosynthesis, precursor 30 + UDP-N-acetylglucosamine -> H+ + keratan sulfate I biosynthesis, precursor 31 + UDP  (Golgi apparatus)
   Genes: B3GNT7

17452. MAR07366_EXP_1, EC 2.8.2.-
   keratan sulfate I biosynthesis, precursor 31 + PAPS -> H+ + keratan sulfate I biosynthesis, precursor 32 + PAP  (Golgi apparatus)
   Genes: CHST5

17453. MAR07367_EXP_1
   keratan sulfate I biosynthesis, precursor 32 + UDP-galactose -> H+ + keratan sulfate I biosynthesis, precursor 33 + UDP  (Golgi apparatus)
   Genes: B4GALT1

17454. MAR07368_EXP_1
   keratan sulfate I biosynthesis, precursor 33 + UDP-N-acetylglucosamine -> H+ + keratan sulfate I biosynthesis, precursor 34 + UDP  (Golgi apparatus)
   Genes: B3GNT7

17455. MAR07369_EXP_1, EC 2.8.2.-
   keratan sulfate I biosynthesis, precursor 34 + PAPS -> H+ + keratan sulfate I biosynthesis, precursor 35 + PAP  (Golgi apparatus)
   Genes: CHST5

17456. MAR07370_EXP_1
   keratan sulfate I biosynthesis, precursor 35 + UDP-galactose -> H+ + keratan sulfate I biosynthesis, precursor 36 + UDP  (Golgi apparatus)
   Genes: B4GALT1

17457. MAR07371_EXP_1, EC 2.8.2.17, 2.8.2.21
   keratan sulfate I biosynthesis, precursor 36 + PAPS -> H+ + keratan sulfate I + PAP  (Golgi apparatus)
   Genes: CHST3

17458. MAR07371_EXP_2, EC 2.8.2.17, 2.8.2.21
   keratan sulfate I biosynthesis, precursor 36 + PAPS -> H+ + keratan sulfate I + PAP  (Golgi apparatus)
   Genes: CHST7

17459. MAR07371_EXP_3, EC 2.8.2.17, 2.8.2.21
   keratan sulfate I biosynthesis, precursor 36 + PAPS -> H+ + keratan sulfate I + PAP  (Golgi apparatus)
   Genes: CHST1

17460. MAR07370_EXP_2
   keratan sulfate I biosynthesis, precursor 35 + UDP-galactose -> H+ + keratan sulfate I biosynthesis, precursor 36 + UDP  (Golgi apparatus)
   Genes: B4GALT2

17461. MAR07370_EXP_3
   keratan sulfate I biosynthesis, precursor 35 + UDP-galactose -> H+ + keratan sulfate I biosynthesis, precursor 36 + UDP  (Golgi apparatus)
   Genes: B4GALT5

17462. MAR07370_EXP_4
   keratan sulfate I biosynthesis, precursor 35 + UDP-galactose -> H+ + keratan sulfate I biosynthesis, precursor 36 + UDP  (Golgi apparatus)
   Genes: B4GALT3

17463. MAR07369_EXP_2, EC 2.8.2.-
   keratan sulfate I biosynthesis, precursor 34 + PAPS -> H+ + keratan sulfate I biosynthesis, precursor 35 + PAP  (Golgi apparatus)
   Genes: CHST4

17464. MAR07369_EXP_3, EC 2.8.2.-
   keratan sulfate I biosynthesis, precursor 34 + PAPS -> H+ + keratan sulfate I biosynthesis, precursor 35 + PAP  (Golgi apparatus)
   Genes: CHST2

17465. MAR07369_EXP_4, EC 2.8.2.-
   keratan sulfate I biosynthesis, precursor 34 + PAPS -> H+ + keratan sulfate I biosynthesis, precursor 35 + PAP  (Golgi apparatus)
   Genes: CHST6

17466. MAR07368_EXP_2
   keratan sulfate I biosynthesis, precursor 33 + UDP-N-acetylglucosamine -> H+ + keratan sulfate I biosynthesis, precursor 34 + UDP  (Golgi apparatus)
   Genes: B3GNT2

17467. MAR07368_EXP_3
   keratan sulfate I biosynthesis, precursor 33 + UDP-N-acetylglucosamine -> H+ + keratan sulfate I biosynthesis, precursor 34 + UDP  (Golgi apparatus)
   Genes: B4GAT1

17468. MAR07368_EXP_4
   keratan sulfate I biosynthesis, precursor 33 + UDP-N-acetylglucosamine -> H+ + keratan sulfate I biosynthesis, precursor 34 + UDP  (Golgi apparatus)
   Genes: QTGAL

17469. MAR07368_EXP_5
   keratan sulfate I biosynthesis, precursor 33 + UDP-N-acetylglucosamine -> H+ + keratan sulfate I biosynthesis, precursor 34 + UDP  (Golgi apparatus)
   Genes: B3GNT4

17470. MAR07368_EXP_6
   keratan sulfate I biosynthesis, precursor 33 + UDP-N-acetylglucosamine -> H+ + keratan sulfate I biosynthesis, precursor 34 + UDP  (Golgi apparatus)
   Genes: B3GNT8

17471. MAR07368_EXP_7
   keratan sulfate I biosynthesis, precursor 33 + UDP-N-acetylglucosamine -> H+ + keratan sulfate I biosynthesis, precursor 34 + UDP  (Golgi apparatus)
   Genes: B3GNT3

17472. MAR07367_EXP_2
   keratan sulfate I biosynthesis, precursor 32 + UDP-galactose -> H+ + keratan sulfate I biosynthesis, precursor 33 + UDP  (Golgi apparatus)
   Genes: B4GALT2

17473. MAR07367_EXP_3
   keratan sulfate I biosynthesis, precursor 32 + UDP-galactose -> H+ + keratan sulfate I biosynthesis, precursor 33 + UDP  (Golgi apparatus)
   Genes: B4GALT5

17474. MAR07367_EXP_4
   keratan sulfate I biosynthesis, precursor 32 + UDP-galactose -> H+ + keratan sulfate I biosynthesis, precursor 33 + UDP  (Golgi apparatus)
   Genes: B4GALT3

17475. MAR07366_EXP_2, EC 2.8.2.-
   keratan sulfate I biosynthesis, precursor 31 + PAPS -> H+ + keratan sulfate I biosynthesis, precursor 32 + PAP  (Golgi apparatus)
   Genes: CHST4

17476. MAR07366_EXP_3, EC 2.8.2.-
   keratan sulfate I biosynthesis, precursor 31 + PAPS -> H+ + keratan sulfate I biosynthesis, precursor 32 + PAP  (Golgi apparatus)
   Genes: CHST2

17477. MAR07366_EXP_4, EC 2.8.2.-
   keratan sulfate I biosynthesis, precursor 31 + PAPS -> H+ + keratan sulfate I biosynthesis, precursor 32 + PAP  (Golgi apparatus)
   Genes: CHST6

17478. MAR07365_EXP_2
   keratan sulfate I biosynthesis, precursor 30 + UDP-N-acetylglucosamine -> H+ + keratan sulfate I biosynthesis, precursor 31 + UDP  (Golgi apparatus)
   Genes: B3GNT2

17479. MAR07365_EXP_3
   keratan sulfate I biosynthesis, precursor 30 + UDP-N-acetylglucosamine -> H+ + keratan sulfate I biosynthesis, precursor 31 + UDP  (Golgi apparatus)
   Genes: B4GAT1

17480. MAR07365_EXP_4
   keratan sulfate I biosynthesis, precursor 30 + UDP-N-acetylglucosamine -> H+ + keratan sulfate I biosynthesis, precursor 31 + UDP  (Golgi apparatus)
   Genes: QTGAL

17481. MAR07365_EXP_5
   keratan sulfate I biosynthesis, precursor 30 + UDP-N-acetylglucosamine -> H+ + keratan sulfate I biosynthesis, precursor 31 + UDP  (Golgi apparatus)
   Genes: B3GNT4

17482. MAR07365_EXP_6
   keratan sulfate I biosynthesis, precursor 30 + UDP-N-acetylglucosamine -> H+ + keratan sulfate I biosynthesis, precursor 31 + UDP  (Golgi apparatus)
   Genes: B3GNT8

17483. MAR07365_EXP_7
   keratan sulfate I biosynthesis, precursor 30 + UDP-N-acetylglucosamine -> H+ + keratan sulfate I biosynthesis, precursor 31 + UDP  (Golgi apparatus)
   Genes: B3GNT3

17484. MAR07364_EXP_2
   keratan sulfate I biosynthesis, precursor 29 + UDP-galactose -> H+ + keratan sulfate I biosynthesis, precursor 30 + UDP  (Golgi apparatus)
   Genes: B4GALT2

17485. MAR07364_EXP_3
   keratan sulfate I biosynthesis, precursor 29 + UDP-galactose -> H+ + keratan sulfate I biosynthesis, precursor 30 + UDP  (Golgi apparatus)
   Genes: B4GALT5

17486. MAR07364_EXP_4
   keratan sulfate I biosynthesis, precursor 29 + UDP-galactose -> H+ + keratan sulfate I biosynthesis, precursor 30 + UDP  (Golgi apparatus)
   Genes: B4GALT3

17487. MAR07363_EXP_2, EC 2.8.2.-
   keratan sulfate I biosynthesis, precursor 28 + PAPS -> H+ + keratan sulfate I biosynthesis, precursor 29 + PAP  (Golgi apparatus)
   Genes: CHST4

17488. MAR07363_EXP_3, EC 2.8.2.-
   keratan sulfate I biosynthesis, precursor 28 + PAPS -> H+ + keratan sulfate I biosynthesis, precursor 29 + PAP  (Golgi apparatus)
   Genes: CHST2

17489. MAR07363_EXP_4, EC 2.8.2.-
   keratan sulfate I biosynthesis, precursor 28 + PAPS -> H+ + keratan sulfate I biosynthesis, precursor 29 + PAP  (Golgi apparatus)
   Genes: CHST6

17490. MAR07362_EXP_2
   keratan sulfate I biosynthesis, precursor 27 + UDP-N-acetylglucosamine -> H+ + keratan sulfate I biosynthesis, precursor 28 + UDP  (Golgi apparatus)
   Genes: B3GNT2

17491. MAR07362_EXP_3
   keratan sulfate I biosynthesis, precursor 27 + UDP-N-acetylglucosamine -> H+ + keratan sulfate I biosynthesis, precursor 28 + UDP  (Golgi apparatus)
   Genes: B4GAT1

17492. MAR07362_EXP_4
   keratan sulfate I biosynthesis, precursor 27 + UDP-N-acetylglucosamine -> H+ + keratan sulfate I biosynthesis, precursor 28 + UDP  (Golgi apparatus)
   Genes: QTGAL

17493. MAR07362_EXP_5
   keratan sulfate I biosynthesis, precursor 27 + UDP-N-acetylglucosamine -> H+ + keratan sulfate I biosynthesis, precursor 28 + UDP  (Golgi apparatus)
   Genes: B3GNT4

17494. MAR07362_EXP_6
   keratan sulfate I biosynthesis, precursor 27 + UDP-N-acetylglucosamine -> H+ + keratan sulfate I biosynthesis, precursor 28 + UDP  (Golgi apparatus)
   Genes: B3GNT8

17495. MAR07362_EXP_7
   keratan sulfate I biosynthesis, precursor 27 + UDP-N-acetylglucosamine -> H+ + keratan sulfate I biosynthesis, precursor 28 + UDP  (Golgi apparatus)
   Genes: B3GNT3

17496. MAR07361_EXP_2
   keratan sulfate I biosynthesis, precursor 26 + UDP-galactose -> H+ + keratan sulfate I biosynthesis, precursor 27 + UDP  (Golgi apparatus)
   Genes: B4GALT2

17497. MAR07361_EXP_3
   keratan sulfate I biosynthesis, precursor 26 + UDP-galactose -> H+ + keratan sulfate I biosynthesis, precursor 27 + UDP  (Golgi apparatus)
   Genes: B4GALT5

17498. MAR07361_EXP_4
   keratan sulfate I biosynthesis, precursor 26 + UDP-galactose -> H+ + keratan sulfate I biosynthesis, precursor 27 + UDP  (Golgi apparatus)
   Genes: B4GALT3

17499. MAR07360_EXP_2, EC 2.8.2.-
   keratan sulfate I biosynthesis, precursor 25 + PAPS -> H+ + keratan sulfate I biosynthesis, precursor 26 + PAP  (Golgi apparatus)
   Genes: CHST4

17500. MAR07360_EXP_3, EC 2.8.2.-
   keratan sulfate I biosynthesis, precursor 25 + PAPS -> H+ + keratan sulfate I biosynthesis, precursor 26 + PAP  (Golgi apparatus)
   Genes: CHST2

17501. MAR07360_EXP_4, EC 2.8.2.-
   keratan sulfate I biosynthesis, precursor 25 + PAPS -> H+ + keratan sulfate I biosynthesis, precursor 26 + PAP  (Golgi apparatus)
   Genes: CHST6

17502. MAR07359_EXP_2
   keratan sulfate I biosynthesis, precursor 24 + UDP-N-acetylglucosamine -> H+ + keratan sulfate I biosynthesis, precursor 25 + UDP  (Golgi apparatus)
   Genes: B3GNT2

17503. MAR07359_EXP_3
   keratan sulfate I biosynthesis, precursor 24 + UDP-N-acetylglucosamine -> H+ + keratan sulfate I biosynthesis, precursor 25 + UDP  (Golgi apparatus)
   Genes: B4GAT1

17504. MAR07359_EXP_4
   keratan sulfate I biosynthesis, precursor 24 + UDP-N-acetylglucosamine -> H+ + keratan sulfate I biosynthesis, precursor 25 + UDP  (Golgi apparatus)
   Genes: QTGAL

17505. MAR07359_EXP_5
   keratan sulfate I biosynthesis, precursor 24 + UDP-N-acetylglucosamine -> H+ + keratan sulfate I biosynthesis, precursor 25 + UDP  (Golgi apparatus)
   Genes: B3GNT4

17506. MAR07359_EXP_6
   keratan sulfate I biosynthesis, precursor 24 + UDP-N-acetylglucosamine -> H+ + keratan sulfate I biosynthesis, precursor 25 + UDP  (Golgi apparatus)
   Genes: B3GNT8

17507. MAR07359_EXP_7
   keratan sulfate I biosynthesis, precursor 24 + UDP-N-acetylglucosamine -> H+ + keratan sulfate I biosynthesis, precursor 25 + UDP  (Golgi apparatus)
   Genes: B3GNT3

17508. MAR07358_EXP_2
   keratan sulfate I biosynthesis, precursor 23 + UDP-galactose -> H+ + keratan sulfate I biosynthesis, precursor 24 + UDP  (Golgi apparatus)
   Genes: B4GALT2

17509. MAR07358_EXP_3
   keratan sulfate I biosynthesis, precursor 23 + UDP-galactose -> H+ + keratan sulfate I biosynthesis, precursor 24 + UDP  (Golgi apparatus)
   Genes: B4GALT5

17510. MAR07358_EXP_4
   keratan sulfate I biosynthesis, precursor 23 + UDP-galactose -> H+ + keratan sulfate I biosynthesis, precursor 24 + UDP  (Golgi apparatus)
   Genes: B4GALT3

17511. MAR07357_EXP_2, EC 2.8.2.-
   keratan sulfate I biosynthesis, precursor 22 + PAPS -> H+ + keratan sulfate I biosynthesis, precursor 23 + PAP  (Golgi apparatus)
   Genes: CHST4

17512. MAR07357_EXP_3, EC 2.8.2.-
   keratan sulfate I biosynthesis, precursor 22 + PAPS -> H+ + keratan sulfate I biosynthesis, precursor 23 + PAP  (Golgi apparatus)
   Genes: CHST2

17513. MAR07357_EXP_4, EC 2.8.2.-
   keratan sulfate I biosynthesis, precursor 22 + PAPS -> H+ + keratan sulfate I biosynthesis, precursor 23 + PAP  (Golgi apparatus)
   Genes: CHST6

17514. MAR07356_EXP_2
   keratan sulfate I biosynthesis, precursor 21 + UDP-N-acetylglucosamine -> H+ + keratan sulfate I biosynthesis, precursor 22 + UDP  (Golgi apparatus)
   Genes: B3GNT2

17515. MAR07356_EXP_3
   keratan sulfate I biosynthesis, precursor 21 + UDP-N-acetylglucosamine -> H+ + keratan sulfate I biosynthesis, precursor 22 + UDP  (Golgi apparatus)
   Genes: B4GAT1

17516. MAR07356_EXP_4
   keratan sulfate I biosynthesis, precursor 21 + UDP-N-acetylglucosamine -> H+ + keratan sulfate I biosynthesis, precursor 22 + UDP  (Golgi apparatus)
   Genes: QTGAL

17517. MAR07356_EXP_5
   keratan sulfate I biosynthesis, precursor 21 + UDP-N-acetylglucosamine -> H+ + keratan sulfate I biosynthesis, precursor 22 + UDP  (Golgi apparatus)
   Genes: B3GNT4

17518. MAR07356_EXP_6
   keratan sulfate I biosynthesis, precursor 21 + UDP-N-acetylglucosamine -> H+ + keratan sulfate I biosynthesis, precursor 22 + UDP  (Golgi apparatus)
   Genes: B3GNT8

17519. MAR07356_EXP_7
   keratan sulfate I biosynthesis, precursor 21 + UDP-N-acetylglucosamine -> H+ + keratan sulfate I biosynthesis, precursor 22 + UDP  (Golgi apparatus)
   Genes: B3GNT3

17520. MAR07355_EXP_2
   keratan sulfate I biosynthesis, precursor 20 + UDP-galactose -> H+ + keratan sulfate I biosynthesis, precursor 21 + UDP  (Golgi apparatus)
   Genes: B4GALT2

17521. MAR07355_EXP_3
   keratan sulfate I biosynthesis, precursor 20 + UDP-galactose -> H+ + keratan sulfate I biosynthesis, precursor 21 + UDP  (Golgi apparatus)
   Genes: B4GALT5

17522. MAR07355_EXP_4
   keratan sulfate I biosynthesis, precursor 20 + UDP-galactose -> H+ + keratan sulfate I biosynthesis, precursor 21 + UDP  (Golgi apparatus)
   Genes: B4GALT3

17523. MAR07354_EXP_2, EC 2.8.2.-
   keratan sulfate I biosynthesis, precursor 19 + PAPS -> H+ + keratan sulfate I biosynthesis, precursor 20 + PAP  (Golgi apparatus)
   Genes: CHST4

17524. MAR07354_EXP_3, EC 2.8.2.-
   keratan sulfate I biosynthesis, precursor 19 + PAPS -> H+ + keratan sulfate I biosynthesis, precursor 20 + PAP  (Golgi apparatus)
   Genes: CHST2

17525. MAR07354_EXP_4, EC 2.8.2.-
   keratan sulfate I biosynthesis, precursor 19 + PAPS -> H+ + keratan sulfate I biosynthesis, precursor 20 + PAP  (Golgi apparatus)
   Genes: CHST6

17526. MAR07353_EXP_2
   keratan sulfate I biosynthesis, precursor 18 + UDP-N-acetylglucosamine -> H+ + keratan sulfate I biosynthesis, precursor 19 + UDP  (Golgi apparatus)
   Genes: B3GNT2

17527. MAR07353_EXP_3
   keratan sulfate I biosynthesis, precursor 18 + UDP-N-acetylglucosamine -> H+ + keratan sulfate I biosynthesis, precursor 19 + UDP  (Golgi apparatus)
   Genes: B4GAT1

17528. MAR07353_EXP_4
   keratan sulfate I biosynthesis, precursor 18 + UDP-N-acetylglucosamine -> H+ + keratan sulfate I biosynthesis, precursor 19 + UDP  (Golgi apparatus)
   Genes: QTGAL

17529. MAR07353_EXP_5
   keratan sulfate I biosynthesis, precursor 18 + UDP-N-acetylglucosamine -> H+ + keratan sulfate I biosynthesis, precursor 19 + UDP  (Golgi apparatus)
   Genes: B3GNT4

17530. MAR07353_EXP_6
   keratan sulfate I biosynthesis, precursor 18 + UDP-N-acetylglucosamine -> H+ + keratan sulfate I biosynthesis, precursor 19 + UDP  (Golgi apparatus)
   Genes: B3GNT8

17531. MAR07353_EXP_7
   keratan sulfate I biosynthesis, precursor 18 + UDP-N-acetylglucosamine -> H+ + keratan sulfate I biosynthesis, precursor 19 + UDP  (Golgi apparatus)
   Genes: B3GNT3

17532. MAR07352_EXP_2
   keratan sulfate I biosynthesis, precursor 17 + UDP-galactose -> H+ + keratan sulfate I biosynthesis, precursor 18 + UDP  (Golgi apparatus)
   Genes: B4GALT2

17533. MAR07352_EXP_3
   keratan sulfate I biosynthesis, precursor 17 + UDP-galactose -> H+ + keratan sulfate I biosynthesis, precursor 18 + UDP  (Golgi apparatus)
   Genes: B4GALT5

17534. MAR07352_EXP_4
   keratan sulfate I biosynthesis, precursor 17 + UDP-galactose -> H+ + keratan sulfate I biosynthesis, precursor 18 + UDP  (Golgi apparatus)
   Genes: B4GALT3

17535. MAR07351_EXP_2, EC 2.8.2.-
   keratan sulfate I biosynthesis, precursor 16 + PAPS -> H+ + keratan sulfate I biosynthesis, precursor 17 + PAP  (Golgi apparatus)
   Genes: CHST4

17536. MAR07351_EXP_3, EC 2.8.2.-
   keratan sulfate I biosynthesis, precursor 16 + PAPS -> H+ + keratan sulfate I biosynthesis, precursor 17 + PAP  (Golgi apparatus)
   Genes: CHST2

17537. MAR07351_EXP_4, EC 2.8.2.-
   keratan sulfate I biosynthesis, precursor 16 + PAPS -> H+ + keratan sulfate I biosynthesis, precursor 17 + PAP  (Golgi apparatus)
   Genes: CHST6

17538. MAR07350_EXP_2
   keratan sulfate I biosynthesis, precursor 15 + UDP-N-acetylglucosamine -> H+ + keratan sulfate I biosynthesis, precursor 16 + UDP  (Golgi apparatus)
   Genes: B3GNT2

17539. MAR07350_EXP_3
   keratan sulfate I biosynthesis, precursor 15 + UDP-N-acetylglucosamine -> H+ + keratan sulfate I biosynthesis, precursor 16 + UDP  (Golgi apparatus)
   Genes: B4GAT1

17540. MAR07350_EXP_4
   keratan sulfate I biosynthesis, precursor 15 + UDP-N-acetylglucosamine -> H+ + keratan sulfate I biosynthesis, precursor 16 + UDP  (Golgi apparatus)
   Genes: QTGAL

17541. MAR07350_EXP_5
   keratan sulfate I biosynthesis, precursor 15 + UDP-N-acetylglucosamine -> H+ + keratan sulfate I biosynthesis, precursor 16 + UDP  (Golgi apparatus)
   Genes: B3GNT4

17542. MAR07350_EXP_6
   keratan sulfate I biosynthesis, precursor 15 + UDP-N-acetylglucosamine -> H+ + keratan sulfate I biosynthesis, precursor 16 + UDP  (Golgi apparatus)
   Genes: B3GNT8

17543. MAR07350_EXP_7
   keratan sulfate I biosynthesis, precursor 15 + UDP-N-acetylglucosamine -> H+ + keratan sulfate I biosynthesis, precursor 16 + UDP  (Golgi apparatus)
   Genes: B3GNT3

17544. MAR07349_EXP_2
   keratan sulfate I biosynthesis, precursor 14 + UDP-galactose -> H+ + keratan sulfate I biosynthesis, precursor 15 + UDP  (Golgi apparatus)
   Genes: B4GALT2

17545. MAR07349_EXP_3
   keratan sulfate I biosynthesis, precursor 14 + UDP-galactose -> H+ + keratan sulfate I biosynthesis, precursor 15 + UDP  (Golgi apparatus)
   Genes: B4GALT5

17546. MAR07349_EXP_4
   keratan sulfate I biosynthesis, precursor 14 + UDP-galactose -> H+ + keratan sulfate I biosynthesis, precursor 15 + UDP  (Golgi apparatus)
   Genes: B4GALT3

17547. MAR07348_EXP_2, EC 2.8.2.-
   keratan sulfate I biosynthesis, precursor 13 + PAPS -> H+ + keratan sulfate I biosynthesis, precursor 14 + PAP  (Golgi apparatus)
   Genes: CHST4

17548. MAR07348_EXP_3, EC 2.8.2.-
   keratan sulfate I biosynthesis, precursor 13 + PAPS -> H+ + keratan sulfate I biosynthesis, precursor 14 + PAP  (Golgi apparatus)
   Genes: CHST2

17549. MAR07348_EXP_4, EC 2.8.2.-
   keratan sulfate I biosynthesis, precursor 13 + PAPS -> H+ + keratan sulfate I biosynthesis, precursor 14 + PAP  (Golgi apparatus)
   Genes: CHST6

17550. MAR07347_EXP_2
   keratan sulfate I biosynthesis, precursor 12 + UDP-N-acetylglucosamine -> H+ + keratan sulfate I biosynthesis, precursor 13 + UDP  (Golgi apparatus)
   Genes: B3GNT2

17551. MAR07347_EXP_3
   keratan sulfate I biosynthesis, precursor 12 + UDP-N-acetylglucosamine -> H+ + keratan sulfate I biosynthesis, precursor 13 + UDP  (Golgi apparatus)
   Genes: B4GAT1

17552. MAR07347_EXP_4
   keratan sulfate I biosynthesis, precursor 12 + UDP-N-acetylglucosamine -> H+ + keratan sulfate I biosynthesis, precursor 13 + UDP  (Golgi apparatus)
   Genes: QTGAL

17553. MAR07347_EXP_5
   keratan sulfate I biosynthesis, precursor 12 + UDP-N-acetylglucosamine -> H+ + keratan sulfate I biosynthesis, precursor 13 + UDP  (Golgi apparatus)
   Genes: B3GNT4

17554. MAR07347_EXP_6
   keratan sulfate I biosynthesis, precursor 12 + UDP-N-acetylglucosamine -> H+ + keratan sulfate I biosynthesis, precursor 13 + UDP  (Golgi apparatus)
   Genes: B3GNT8

17555. MAR07347_EXP_7
   keratan sulfate I biosynthesis, precursor 12 + UDP-N-acetylglucosamine -> H+ + keratan sulfate I biosynthesis, precursor 13 + UDP  (Golgi apparatus)
   Genes: B3GNT3

17556. MAR07346_EXP_2
   keratan sulfate I biosynthesis, precursor 11 + UDP-galactose -> H+ + keratan sulfate I biosynthesis, precursor 12 + UDP  (Golgi apparatus)
   Genes: B4GALT2

17557. MAR07346_EXP_3
   keratan sulfate I biosynthesis, precursor 11 + UDP-galactose -> H+ + keratan sulfate I biosynthesis, precursor 12 + UDP  (Golgi apparatus)
   Genes: B4GALT5

17558. MAR07346_EXP_4
   keratan sulfate I biosynthesis, precursor 11 + UDP-galactose -> H+ + keratan sulfate I biosynthesis, precursor 12 + UDP  (Golgi apparatus)
   Genes: B4GALT3

17559. MAR07345_EXP_2, EC 2.8.2.-
   keratan sulfate I biosynthesis, precursor 10 + PAPS -> H+ + keratan sulfate I biosynthesis, precursor 11 + PAP  (Golgi apparatus)
   Genes: CHST4

17560. MAR07345_EXP_3, EC 2.8.2.-
   keratan sulfate I biosynthesis, precursor 10 + PAPS -> H+ + keratan sulfate I biosynthesis, precursor 11 + PAP  (Golgi apparatus)
   Genes: CHST2

17561. MAR07345_EXP_4, EC 2.8.2.-
   keratan sulfate I biosynthesis, precursor 10 + PAPS -> H+ + keratan sulfate I biosynthesis, precursor 11 + PAP  (Golgi apparatus)
   Genes: CHST6

17562. MAR07344_EXP_2
   keratan sulfate I biosynthesis, precursor 9 + UDP-N-acetylglucosamine -> H+ + keratan sulfate I biosynthesis, precursor 10 + UDP  (Golgi apparatus)
   Genes: B3GNT2

17563. MAR07344_EXP_3
   keratan sulfate I biosynthesis, precursor 9 + UDP-N-acetylglucosamine -> H+ + keratan sulfate I biosynthesis, precursor 10 + UDP  (Golgi apparatus)
   Genes: B4GAT1

17564. MAR07344_EXP_4
   keratan sulfate I biosynthesis, precursor 9 + UDP-N-acetylglucosamine -> H+ + keratan sulfate I biosynthesis, precursor 10 + UDP  (Golgi apparatus)
   Genes: QTGAL

17565. MAR07344_EXP_5
   keratan sulfate I biosynthesis, precursor 9 + UDP-N-acetylglucosamine -> H+ + keratan sulfate I biosynthesis, precursor 10 + UDP  (Golgi apparatus)
   Genes: B3GNT4

17566. MAR07344_EXP_6
   keratan sulfate I biosynthesis, precursor 9 + UDP-N-acetylglucosamine -> H+ + keratan sulfate I biosynthesis, precursor 10 + UDP  (Golgi apparatus)
   Genes: B3GNT8

17567. MAR07344_EXP_7
   keratan sulfate I biosynthesis, precursor 9 + UDP-N-acetylglucosamine -> H+ + keratan sulfate I biosynthesis, precursor 10 + UDP  (Golgi apparatus)
   Genes: B3GNT3

17568. MAR07343_EXP_2
   keratan sulfate I biosynthesis, precursor 8 + UDP-galactose -> H+ + keratan sulfate I biosynthesis, precursor 9 + UDP  (Golgi apparatus)
   Genes: B4GALT2

17569. MAR07343_EXP_3
   keratan sulfate I biosynthesis, precursor 8 + UDP-galactose -> H+ + keratan sulfate I biosynthesis, precursor 9 + UDP  (Golgi apparatus)
   Genes: B4GALT5

17570. MAR07343_EXP_4
   keratan sulfate I biosynthesis, precursor 8 + UDP-galactose -> H+ + keratan sulfate I biosynthesis, precursor 9 + UDP  (Golgi apparatus)
   Genes: B4GALT3

17571. MAR07342_EXP_2, EC 2.8.2.-
   keratan sulfate I biosynthesis, precursor 7 + PAPS -> H+ + keratan sulfate I biosynthesis, precursor 8 + PAP  (Golgi apparatus)
   Genes: CHST4

17572. MAR07342_EXP_3, EC 2.8.2.-
   keratan sulfate I biosynthesis, precursor 7 + PAPS -> H+ + keratan sulfate I biosynthesis, precursor 8 + PAP  (Golgi apparatus)
   Genes: CHST2

17573. MAR07342_EXP_4, EC 2.8.2.-
   keratan sulfate I biosynthesis, precursor 7 + PAPS -> H+ + keratan sulfate I biosynthesis, precursor 8 + PAP  (Golgi apparatus)
   Genes: CHST6

17574. MAR07341_EXP_2
   keratan sulfate I biosynthesis, precursor 6 + UDP-N-acetylglucosamine -> H+ + keratan sulfate I biosynthesis, precursor 7 + UDP  (Golgi apparatus)
   Genes: B3GNT2

17575. MAR07341_EXP_3
   keratan sulfate I biosynthesis, precursor 6 + UDP-N-acetylglucosamine -> H+ + keratan sulfate I biosynthesis, precursor 7 + UDP  (Golgi apparatus)
   Genes: B4GAT1

17576. MAR07341_EXP_4
   keratan sulfate I biosynthesis, precursor 6 + UDP-N-acetylglucosamine -> H+ + keratan sulfate I biosynthesis, precursor 7 + UDP  (Golgi apparatus)
   Genes: QTGAL

17577. MAR07341_EXP_5
   keratan sulfate I biosynthesis, precursor 6 + UDP-N-acetylglucosamine -> H+ + keratan sulfate I biosynthesis, precursor 7 + UDP  (Golgi apparatus)
   Genes: B3GNT4

17578. MAR07341_EXP_6
   keratan sulfate I biosynthesis, precursor 6 + UDP-N-acetylglucosamine -> H+ + keratan sulfate I biosynthesis, precursor 7 + UDP  (Golgi apparatus)
   Genes: B3GNT8

17579. MAR07341_EXP_7
   keratan sulfate I biosynthesis, precursor 6 + UDP-N-acetylglucosamine -> H+ + keratan sulfate I biosynthesis, precursor 7 + UDP  (Golgi apparatus)
   Genes: B3GNT3

17580. MAR07340_EXP_2
   keratan sulfate I biosynthesis, precursor 5 + UDP-galactose -> H+ + keratan sulfate I biosynthesis, precursor 6 + UDP  (Golgi apparatus)
   Genes: B4GALT2

17581. MAR07340_EXP_3
   keratan sulfate I biosynthesis, precursor 5 + UDP-galactose -> H+ + keratan sulfate I biosynthesis, precursor 6 + UDP  (Golgi apparatus)
   Genes: B4GALT5

17582. MAR07340_EXP_4
   keratan sulfate I biosynthesis, precursor 5 + UDP-galactose -> H+ + keratan sulfate I biosynthesis, precursor 6 + UDP  (Golgi apparatus)
   Genes: B4GALT3

17583. MAR07339_EXP_2, EC 2.8.2.-
   keratan sulfate I biosynthesis, precursor 4 + PAPS -> H+ + keratan sulfate I biosynthesis, precursor 5 + PAP  (Golgi apparatus)
   Genes: CHST4

17584. MAR07339_EXP_3, EC 2.8.2.-
   keratan sulfate I biosynthesis, precursor 4 + PAPS -> H+ + keratan sulfate I biosynthesis, precursor 5 + PAP  (Golgi apparatus)
   Genes: CHST2

17585. MAR07339_EXP_4, EC 2.8.2.-
   keratan sulfate I biosynthesis, precursor 4 + PAPS -> H+ + keratan sulfate I biosynthesis, precursor 5 + PAP  (Golgi apparatus)
   Genes: CHST6

17586. MAR07338_EXP_2
   keratan sulfate I biosynthesis, precursor 3 + UDP-N-acetylglucosamine -> H+ + keratan sulfate I biosynthesis, precursor 4 + UDP  (Golgi apparatus)
   Genes: B3GNT2

17587. MAR07338_EXP_3
   keratan sulfate I biosynthesis, precursor 3 + UDP-N-acetylglucosamine -> H+ + keratan sulfate I biosynthesis, precursor 4 + UDP  (Golgi apparatus)
   Genes: B4GAT1

17588. MAR07338_EXP_4
   keratan sulfate I biosynthesis, precursor 3 + UDP-N-acetylglucosamine -> H+ + keratan sulfate I biosynthesis, precursor 4 + UDP  (Golgi apparatus)
   Genes: QTGAL

17589. MAR07338_EXP_5
   keratan sulfate I biosynthesis, precursor 3 + UDP-N-acetylglucosamine -> H+ + keratan sulfate I biosynthesis, precursor 4 + UDP  (Golgi apparatus)
   Genes: B3GNT4

17590. MAR07338_EXP_6
   keratan sulfate I biosynthesis, precursor 3 + UDP-N-acetylglucosamine -> H+ + keratan sulfate I biosynthesis, precursor 4 + UDP  (Golgi apparatus)
   Genes: B3GNT8

17591. MAR07338_EXP_7
   keratan sulfate I biosynthesis, precursor 3 + UDP-N-acetylglucosamine -> H+ + keratan sulfate I biosynthesis, precursor 4 + UDP  (Golgi apparatus)
   Genes: B3GNT3

17592. MAR07337_EXP_2
   keratan sulfate I biosynthesis, precursor 2 + UDP-galactose -> H+ + keratan sulfate I biosynthesis, precursor 3 + UDP  (Golgi apparatus)
   Genes: B4GALT2

17593. MAR07337_EXP_3
   keratan sulfate I biosynthesis, precursor 2 + UDP-galactose -> H+ + keratan sulfate I biosynthesis, precursor 3 + UDP  (Golgi apparatus)
   Genes: B4GALT5

17594. MAR07337_EXP_4
   keratan sulfate I biosynthesis, precursor 2 + UDP-galactose -> H+ + keratan sulfate I biosynthesis, precursor 3 + UDP  (Golgi apparatus)
   Genes: B4GALT3

17595. MAR07336_EXP_2
   keratan sulfate I biosynthesis, precursor 1 + UDP-N-acetylglucosamine -> H+ + keratan sulfate I biosynthesis, precursor 2 + UDP  (Golgi apparatus)
   Genes: B3GNT2

17596. MAR07336_EXP_3
   keratan sulfate I biosynthesis, precursor 1 + UDP-N-acetylglucosamine -> H+ + keratan sulfate I biosynthesis, precursor 2 + UDP  (Golgi apparatus)
   Genes: B4GAT1

17597. MAR07336_EXP_4
   keratan sulfate I biosynthesis, precursor 1 + UDP-N-acetylglucosamine -> H+ + keratan sulfate I biosynthesis, precursor 2 + UDP  (Golgi apparatus)
   Genes: QTGAL

17598. MAR07336_EXP_5
   keratan sulfate I biosynthesis, precursor 1 + UDP-N-acetylglucosamine -> H+ + keratan sulfate I biosynthesis, precursor 2 + UDP  (Golgi apparatus)
   Genes: B3GNT4

17599. MAR07336_EXP_6
   keratan sulfate I biosynthesis, precursor 1 + UDP-N-acetylglucosamine -> H+ + keratan sulfate I biosynthesis, precursor 2 + UDP  (Golgi apparatus)
   Genes: B3GNT8

17600. MAR07336_EXP_7
   keratan sulfate I biosynthesis, precursor 1 + UDP-N-acetylglucosamine -> H+ + keratan sulfate I biosynthesis, precursor 2 + UDP  (Golgi apparatus)
   Genes: B3GNT3

17601. MAR07335_EXP_2, EC 2.4.99.6
   CMP-N-acetylneuraminate + l2fn2m2masn -> CMP + H+ + keratan sulfate I biosynthesis, precursor 1  (Golgi apparatus)
   Genes: ST3GAL3

17602. MAR07333_EXP_2, EC 2.4.1.38
   fn2m2masn + 2 UDP-galactose -> 2 H+ + l2fn2m2masn + 2 UDP  (Golgi apparatus)
   Genes: B4GALT2

17603. MAR07333_EXP_3, EC 2.4.1.38
   fn2m2masn + 2 UDP-galactose -> 2 H+ + l2fn2m2masn + 2 UDP  (Golgi apparatus)
   Genes: B4GALT5

17604. MAR07333_EXP_4, EC 2.4.1.38
   fn2m2masn + 2 UDP-galactose -> 2 H+ + l2fn2m2masn + 2 UDP  (Golgi apparatus)
   Genes: B4GALT3

17605. MAR08693_EXP_1, EC 2.4.1.145
   n2m2masn + UDP-N-acetylglucosamine -> H+ + n3m2masn + UDP  (Golgi apparatus)
   Genes: MGAT4A

17606. MAR08694, EC 2.4.1.155
   n3m2masn + UDP-N-acetylglucosamine -> H+ + n4m2masn + UDP  (Golgi apparatus)
   Genes: MGAT5

17607. MAR08695
   n4m2masn + UDP-N-acetylglucosamine -> H+ + n5m2masn + UDP  (Golgi apparatus)

17608. MAR08693_EXP_2, EC 2.4.1.145
   n2m2masn + UDP-N-acetylglucosamine -> H+ + n3m2masn + UDP  (Golgi apparatus)
   Genes: MGAT4B

17609. MAR08693_EXP_3, EC 2.4.1.145
   n2m2masn + UDP-N-acetylglucosamine -> H+ + n3m2masn + UDP  (Golgi apparatus)
   Genes: MGAT4C

17610. MAR07324_EXP_2, EC 3.2.1.114
   2 H2O + nm4masn -> 2 mannose + nm2masn  (Golgi apparatus)
   Genes: MAN2A2

17611. MAR07320_EXP_2, EC 3.2.1.113
   (alpha-D-mannosyl)5-beta-D-mannosyl-diacetylchitobiosyl-L-asparagine (protein) (C) + H2O -> (alpha-D-mannosyl)4-beta-D-mannosyl-diacetylchitobiosyl-L-asparagine (protein) + mannose  (Golgi apparatus)
   Genes: MAN1C1